Path2Models BMID000000141395: Polycyclic aromatic hydrocarbon degradation
Organism: Methylobacterium extorquens (strain PA1)
6 reactions and 3 genes.
The model assigns no subsystems; reactions are grouped by the KEGG pathway of their KEGG reaction, so a group may be only a fragment of its pathway. Arrows are two-way because the pipeline did not curate directions.

- 2 H(+) + NADH(2-) + salicylate + dioxygen ⇌ CO(2) + catechol + H2O + NAD(+) in the intracellular. salicylate,NADH:oxygen oxidoreductase (1-hydroxylating, decarboxylating) (EC 1.14.13.1), encoded by Mext_2203. KEGG R00818.
- 2 H(+) + NADH(2-) + 1-hydroxy-2-naphthoate + dioxygen ⇌ CO(2) + H2O + NAD(+) + naphthalene-1,2-diol in the intracellular. 1-hydroxy-2-naphthoate,NADH:oxygen oxidoreductase (2-hydroxylating, decarboxylating) (EC 1.14.13.1, 1.14.13.135), encoded by Mext_2203. KEGG R05632.
- 1-phenanthrol + CH3-R ⇌ L-argininium(1+) + 1-methoxyphenanthrene in the intracellular. R05657 (EC 2.1.1.-), encoded by Mext_3443. KEGG R05657.
- CH3-R + 1-Hydroxy-6-methoxypyrene ⇌ 1,6-Dimethoxypyrene + L-argininium(1+) in the intracellular. R09180 (EC 2.1.1.-), encoded by Mext_3443. KEGG R09180.
- 2 H(+) + dioxygen + acene + 2 e(-) ⇌ Anthracene-9,10-dihydrodiol in the intracellular. R07687 (EC 1.14.-.-), encoded by Mext_4000. KEGG R07687.
- H(+) + S-adenosyl-L-homocysteine + 1-Methoxypyrene ⇌ S-adenosyl-L-methionine + 1-Hydroxypyrene in the intracellular. R09177 (EC 2.1.1.-), encoded by Mext_3443. KEGG R09177.

Genes: Mext_2203, Mext_3443, Mext_4000